Path2Models BMID000000141044: Selenocompound metabolism
Organism: Acetobacter pasteurianus (strain NBRC 3283 / LMG 1513 / CCTM 1153)
11 reactions and 14 genes.
The model assigns no subsystems; reactions are grouped by the KEGG pathway of their KEGG reaction, so a group may be only a fragment of its pathway. Arrows are two-way because the pipeline did not curate directions.

reaction | equation | compartment | EC | gene rule | PMID
MNXR15372_i: Hydrogen selenide:NADP+ oxidoreductase | 2 H(+) + 3 H2O + 3 NADP(+) + hydrogen selenide <=> 5 H(+) + selenous acid + 3 NADPH | intracellular | 1.8.1.2, 1.8.1.9 | APA01_06240 or APA01_16900 | -
MNXR61124_i: R09367 | H(+) + selenous acid + 4 glutathione <=> glutathione disulfide(2-) + 3 H2O + selenodiglutathione(2-) | intracellular | - | - | -
MNXR57189_i: L-selenocysteine selenide-lyase (L-alanine-forming) | H(+) + L-alanine zwitterion + an oxidized electron acceptor + hydrogen selenide <=> AH2 + L-selenocysteine zwitterion | intracellular | 4.4.1.16 | APA01_16590 | -
MNXR55908_i: ATP:selenate adenylyltransferase | 2 H(+) + selenic acid + ATP <=> 2 H(+) + diphosphate(3-) + adenosine 5'-phosphoselenate | intracellular | 2.7.7.4 | APA01_11620 or APA01_11630 or MetaCyc_GI0T_1164_MONOMER or MetaCyc_GI0T_1165_MONOMER | -
MNXR59708_i: Selenomethionine:tRNAMet ligase (AMP-forming) | diphosphate(3-) + AMP + Sem-tRNA(Met) <=> L-selenomethionine + ATP + tRNA(Met) | intracellular | 6.1.1.10 | APA01_11470 | -
MNXR61122_i: 5-methyltetrahydropteroyltri-L-glutamate:L-selenohomocysteine Se-methyltransferase | 5 H(+) + L-selenomethionine + tetrahydropteroyltri-L-glutamate(4-) <=> 5 H(+) + selenohomocysteine + 5-methyltetrahydropteroyltri-L-glutamate(4-) | intracellular | 2.1.1.13, 2.1.1.14 | APA01_24490 or APA01_42270 or MetaCyc_GI0T_2926_MONOMER | -
MNXR15847_i: Selenocystathionine L-homocysteine-lyase (deaminating) | 2 H(+) + NH4(+) + pyruvate + selenohomocysteine <=> 2 H(+) + L-selenocystathionine + H2O | intracellular | 4.4.1.8 | APA01_11930 or MetaCyc_GI0T_1195_MONOMER | -
MNXR61123_i: Se-methyl-L-selenocysteine methaneselenol-lyase (deaminating; pyruvate-forming) | H2O + Se-methyl-L-selenocysteine zwitterion <=> NH4(+) + pyruvate + methylselenol | intracellular | 4.4.1.16 | APA01_16590 | -
MNXR61128_i: methaneselenol:NADP+ oxidoreductase | 2 H2O + 2 NADP(+) + methylselenol <=> 2 H(+) + Methylselenic acid + 2 NADPH | intracellular | 1.8.1.9 | APA01_06240 or APA01_16900 | -
MNXR55909_i: selenophosphate:L-seryl-tRNASec selenium transferase | H(+) + phosphate + L-selenocysteinyl-tRNA(Sec) <=> selenophosphate + L-seryl-tRNA(Sec) | intracellular | 2.9.1.1 | - | -
MNXR4805_i: ATP:selenide, water phosphotransferase | H2O + ATP + hydrogen selenide <=> H(+) + selenophosphate + AMP + phosphate | intracellular | 2.7.9.3 | MetaCyc_GI0T_2862_MONOMER | -

Genes: APA01_06240, APA01_16900, APA01_11470, APA01_16590, APA01_11620, APA01_11630, MetaCyc_GI0T_1164_MONOMER, MetaCyc_GI0T_1165_MONOMER, APA01_11930, MetaCyc_GI0T_1195_MONOMER, APA01_24490, APA01_42270, MetaCyc_GI0T_2926_MONOMER, MetaCyc_GI0T_2862_MONOMER